One subsystem of KBase model GCF_001936235.1, a genome-scale metabolic model of Lactobacillus jensenii: 7 reactions and 2 genes.
The model file names no subsystems; reactions are grouped by the subsystem or pathway that their identifiers have in BiGG, VMH, KEGG or MetaCyc, so a group may be only a fragment of its pathway.

reaction | equation | compartment | EC | gene rule | PMID
(2S,3S)-3-hydroxy-2-methylbutanoyl-CoA:NAD+ oxidoreductase | NAD + 2-methyl-3-hydroxy-butyryl-CoA <-> NADH + H+ + 2-Methylacetoacetyl-CoA | cytosol | 1.1.1.178, 1.1.1.35 | BUE77_RS06845 | -
acetyl-CoA:propanoyl-CoA 2-C-acetyltransferase | Acetyl-CoA + Propionyl-CoA <-> CoA + 2-Methylacetoacetyl-CoA | cytosol | 2.3.1.16, 2.3.1.9 | BUE77_RS02950 | -
L-Valine:NAD+ oxidoreductase(deaminating) | NADH + NH3 + H+ + 3-Methyl-2-oxobutanoate -> H2O + NAD + L-Valine | cytosol | 1.4.1.-, 1.4.1.23, 1.4.1.9 | - | -
(2S,3S)-3-Hydroxy-2-methylbutanoyl-CoA hydro-liase | 2-methyl-3-hydroxy-butyryl-CoA -> H2O + Tiglyl-CoA | cytosol | 4.2.1.17 | - | -
(S)-3-Hydroxy-3-methylglutaryl-CoA hydro-lyase (trans-3-methylglutaconyl-CoA-forming) | HMG-CoA -> H2O + 3-Methylglutaconyl-CoA | cytosol | 4.2.1.18 | - | -
3-Methylcrotonoyl-CoA:carbon-dioxide ligase (ADP-forming) | ADP + Phosphate + H+ + 3-Methylglutaconyl-CoA -> ATP + H2CO3 + Dimethylacryloyl-CoA | cytosol | 6.4.1.4 | - | -
L-leucine:NAD+ oxidoreductase(deaminating) | NADH + NH3 + H+ + 4MOP -> H2O + NAD + L-Leucine | cytosol | 1.4.1.9 | - | -

Genes: BUE77_RS06845, BUE77_RS02950

Subsystem: Valine, leucine and isoleucine degradation